One subsystem of HOT1A3_2OrMore_gapfill_model_SEED_model (wosnat/HOT1A3-model), a genome-scale metabolic model of an organism or community that the file does not name: 20 reactions and 18 genes.
The model file names no subsystems; reactions are grouped by the subsystem or pathway that their identifiers have in BiGG, VMH, KEGG or MetaCyc, so a group may be only a fragment of its pathway.

1. 4 hydroxy 3 polyprenylbenzoate carboxy lyase, EC 4.1.1.-
   CO2 + 2-Polyprenylphenol <-> H+ + 4-Hydroxy-3-polyprenylbenzoate  (cytosol_0)
   Genes: ACZ81_RS00880 or ACZ81_RS17430

2. L-Tyrosine:2-oxoglutarate aminotransferase, EC 2.6.1.1, 2.6.1.5, 2.6.1.57
   2-Oxoglutarate + L-Tyrosine <-> L-Glutamate + p-hydroxyphenylpyruvate  (cytosol_0)
   Genes: ACZ81_RS11065 or ACZ81_RS12715 or ACZ81_RS11420 or ACZ81_RS16165

3. 4 Hydroxyphenylpyruvate oxygen oxidoreductase hydroxylating decarboxylating, EC 1.13.11.27
   O2 + p-hydroxyphenylpyruvate -> CO2 + Homogentisate  (cytosol_0)
   Genes: ACZ81_RS07490

4. chorismate pyruvate-lyase (4-hydroxybenzoate-forming), EC 4.1.3.40
   Chorismate -> Pyruvate + 4-Hydroxybenzoate  (cytosol_0)
   Genes: ACZ81_RS00335

5. solanesyl-diphosphate:4-hydroxybenzoate nonaprenyltransferase, EC 2.5.1.39
   4-Hydroxybenzoate + Solanesyl diphosphate -> PPi + H+ + Nonaprenyl-4-hydroxybenzoate  (cytosol_0)
   Genes: ACZ81_RS00340

6. rxn03894, EC 2.5.1.-, 2.5.1.39
   4-Hydroxybenzoate + all-trans-Hexaprenyl diphosphate -> PPi + H+ + 3-Hexaprenyl-4-hydroxybenzoate  (cytosol_0)
   Genes: ACZ81_RS00340

7. all trans octaprenyl diphosphate 4 hydroxybenzoate 3 octaprenyltransferase, EC 2.5.1.-, 2.5.1.39
   4-Hydroxybenzoate + Farnesylfarnesylgeraniol -> PPi + H+ + 3-Octaprenyl-4-hydroxybenzoate  (cytosol_0)
   Genes: ACZ81_RS00340

8. 3 octaprenyl 4 hydroxybenzoate carboxy lyase, EC 4.1.1.-
   H+ + 3-Octaprenyl-4-hydroxybenzoate -> CO2 + 2-Octaprenylphenol  (cytosol_0)
   Genes: ACZ81_RS17430 or ACZ81_RS00880

9. rxn03394, EC 1.14.13.-
   NADPH + O2 + H+ + 2-Octaprenylphenol -> H2O + NADP + 2-Octaprenyl-6-hydroxyphenol  (cytosol_0)
   Genes: ACZ81_RS14540

10. S adenosyl L methionine 3 all trans octaprenylbenzene 1 2 diol 2 O methyltransferase, EC 2.1.1.222
   S-Adenosyl-L-methionine + 2-Octaprenyl-6-hydroxyphenol <-> S-Adenosyl-homocysteine + H+ + 2-Octaprenyl-6-methoxyphenol  (cytosol_0)
   Genes: ACZ81_RS18250 or ACZ81_RS10695

11. 3-demethylubiquinone-9 3-o-methyltransferase, EC 2.1.1.64
   S-Adenosyl-L-methionine + 2-Octaprenyl-3-methyl-5-hydroxy-6-methoxy-1,4-benzoquinone <-> S-Adenosyl-homocysteine + H+ + Ubiquinone-8  (cytosol_0)
   Genes: ACZ81_RS18250 or ACZ81_RS10695

12. rxn03396, EC 1.14.13.-
   NADPH + O2 + 2-Octaprenyl-6-methoxyphenol -> H2O + NADP + H+ + 2-Octaprenyl-6-methoxy-1,4-benzoquinone  (cytosol_0)
   Genes: ACZ81_RS14545

13. rxn03397_c0, EC 2.1.1.201
   S-Adenosyl-L-methionine + 2-Octaprenyl-6-methoxy-1,4-benzoquinone -> S-Adenosyl-homocysteine + H+ + 2-Octaprenyl-3-methyl-6-methoxy-1,4-benzoquinone  (cytosol_0)
   Genes: ACZ81_RS17515

14. 2 Octaprenyl 3 methyl 6 methoxy 1 4 benzoquinone NADPH2 oxygen oxidoreductase, EC 1.14.13.-
   NADPH + O2 + H+ + 2-Octaprenyl-3-methyl-6-methoxy-1,4-benzoquinone -> H2O + NADP + 2-Octaprenyl-3-methyl-5-hydroxy-6-methoxy-1,4-benzoquinone  (cytosol_0)
   Genes: ACZ81_RS07170

15. rxn03392, EC 1.14.13.-
   NADPH + O2 + 2-Hexaprenyl-3-methyl-6-methoxy-1,4-benzoquinone -> H2O + NADP + 2-Hexaprenyl-3-methyl-5-hydroxy-6-methoxy-1,4-benzoquinone  (cytosol_0)
   Genes: ACZ81_RS08865

16. rxn04674, EC 2.1.1.163
   S-Adenosyl-L-methionine + Demethylphylloquinone -> S-Adenosyl-homocysteine + H+ + Vitamin K1  (cytosol_0)
   Genes: ACZ81_RS17515

17. S adenosyl L methione demethylmenaquinone methyltransferase, EC 2.1.1.163
   S-Adenosyl-L-methionine + 2dmmq7 -> S-Adenosyl-homocysteine + H+ + mql7  (cytosol_0)
   Genes: ACZ81_RS17515

18. 1R 6R 6 hydroxy 2 succinylcyclohexa 2 4 diene 1 carboxylate hydrolyase 2 succinylbenzoate forming, EC 4.2.1.113
   SHCHC -> H2O + Succinylbenzoate  (cytosol_0)
   Genes: unknown gene

19. O-Succinylbenzoate:CoA ligase (AMP-forming), EC 6.2.1.26
   ATP + CoA + Succinylbenzoate -> PPi + AMP + H+ + Succinylbenzoyl-CoA  (cytosol_0)
   Genes: ACZ81_RS12340 or ACZ81_RS03600

20. Chorismate hydroxymutase, EC 5.4.4.2, 5.4.99.6
   Chorismate -> Isochorismate  (cytosol_0)
   Genes: unknown gene

Genes: ACZ81_RS00880, ACZ81_RS17430, ACZ81_RS18250, ACZ81_RS10695, ACZ81_RS00340, ACZ81_RS17515, ACZ81_RS11065, ACZ81_RS12715, ACZ81_RS11420, ACZ81_RS16165, ACZ81_RS00335, ACZ81_RS07170, ACZ81_RS08865, ACZ81_RS07490, ACZ81_RS14540, ACZ81_RS12340, ACZ81_RS03600, ACZ81_RS14545

Subsystem: Ubiquinone and other terpenoid-quinone biosynthesis